S. cerevisiae genome-scale model (desmondlun/MOST): Phenylalanine, tyrosine, and tryptophan biosynthesis (aromatic amino acids)
Organism: an organism or community that the file does not name
52 reactions.

1. Phospho-2-keto-3-deoxyheptonate aldolase, EC 2.5.1.54
   D-erythrose 4-phosphate + phosphoenolpyruvate => 2-dehydro-3-deoxy-D-arabino-heptonate 7-phosphate + phosphate  (cytosol)

2. 3-dehydroquinate synthase, EC 4.2.3.4
   2-dehydro-3-deoxy-D-arabino-heptonate 7-phosphate => 3-dehydroquinate + phosphate  (cytosol)

3. 3-dehydroquinate dehydratase, EC 4.2.1.10
   3-dehydroquinate => 3-dehydroshikimate  (cytosol)

4. Shikimate dehydrogenase, EC 1.1.1.25
   3-dehydroshikimate + NADPH => NADP(+) + shikimate  (cytosol)

5. Prephenate dehydrogenase [NADP+], EC 1.3.1.13
   NADP(+) + prephenate => 3-(4-hydroxyphenyl)pyruvate + CO2 + NADPH  (cytosol)

6. Aromatic amino acid aminotransferase 1, EC 2.6.1.-
   3-(4-hydroxyphenyl)pyruvate + L-glutamate => 2-oxoglutarate + L-tyrosine  (cytosol)

7. Aspartate aminotransferase, mitochondrial, EC 2.6.1.1
   3-(4-hydroxyphenyl)pyruvate + L-glutamate <=> 2-oxoglutarate + L-tyrosine  (cytosol)

8. Aspartate aminotransferase, cytoplasmic, EC 2.6.1.1
   3-(4-hydroxyphenyl)pyruvate + L-glutamate <=> 2-oxoglutarate + L-tyrosine  (cytosol)

9. Aromatic amino acid aminotransferase 2, EC 2.6.1.-
   L-glutamate + phenylpyruvate <=> 2-oxoglutarate + L-phenylalanine  (cytosol)

10. Aromatic amino acid aminotransferase 2, EC 2.6.1.-
   3-(4-hydroxyphenyl)pyruvate + L-glutamate => 2-oxoglutarate + L-tyrosine  (cytosol)

11. 4-hydroxyphenylpyruvate dioxygenase, EC 1.3.11.27
   3-(4-hydroxyphenyl)pyruvate + oxygen => CO2 + homogentisate  (cytosol)

12. Homogentisate 1,2-dioxygenase, EC 1.13.11.5
   homogentisate + oxygen => 4-maleylacetoacetate  (cytosol)

13. Maleyl-acetoacetate isomerase, EC 5.2.1.2
   4-maleylacetoacetate => 4-fumarylacetoacetate  (cytosol)

14. Fumarylacetoacetase, EC 3.7.1.2
   4-fumarylacetoacetate => acetoacetate + fumarate  (cytosol)

15. Magnesium-activated aldehyde dehydrogenase, cytosolic, EC 1.2.1.3
   acetaldehyde + NADP(+) => acetate + NADPH  (cytosol)

16. Shikimate kinase, EC 2.7.1.71
   ATP + shikimate => ADP + shikimate 3-phosphate  (cytosol)

17. 3-phosphoshikimate 1-carboxyvinyltransferase, EC 2.5.1.19
   phosphoenolpyruvate + shikimate 3-phosphate => 5-O-(1-carboxyvinyl)-3-phosphoshikimate + phosphate  (cytosol)

18. Chorismate synthase, EC 4.2.3.5
   5-O-(1-carboxyvinyl)-3-phosphoshikimate => chorismate + phosphate  (cytosol)

19. Chorismate mutase, EC 5.4.99.5
   chorismate => prephenate  (cytosol)

20. Prephenate dehydratase, EC 4.2.1.51
   prephenate => CO2 + phenylpyruvate  (cytosol)

21. Prephanate dehydrogenase, EC 1.3.1.12
   NAD(+) + prephenate => 3-(4-hydroxyphenyl)pyruvate + CO2 + NADH  (cytosol)

22. Anthranilate synthase component 1, EC 4.1.3.27
   chorismate + L-glutamine => anthranilate + L-glutamate + pyruvate  (cytosol)

23. Anthranilate phosphoribosyltransferase, EC 2.4.2.18
   5-phospho-alpha-D-ribose 1-diphosphate + anthranilate => N-(5-phospho-D-ribosyl)anthranilate + diphosphate  (cytosol)

24. N-(5'-phosphoribosyl)anthranilate isomerase, EC 5.3.1.24
   N-(5-phospho-D-ribosyl)anthranilate => 1-(2-carboxyphenylamino)-1-deoxy-D-ribulose 5-phosphate  (cytosol)

25. Indole-3-glycerol phosphate synthase, EC 4.1.1.48
   1-(2-carboxyphenylamino)-1-deoxy-D-ribulose 5-phosphate => CO2 + 1-(indol-3-yl)glycerol 3-phosphate  (cytosol)

26. Tryptophan synthase, EC 4.2.1.20
   1-(indol-3-yl)glycerol 3-phosphate + L-serine => D-glyceraldehyde 3-phosphate + L-tryptophan  (cytosol)

27. Indoleamine 2,3-dioxygenase family protein, EC 1.13.11.-
   L-tryptophan + oxygen => L-formylkynurenine  (cytosol)

28. Kynurenine formamidase, EC 3.5.1.9
   L-formylkynurenine => formate + L-kynurenine  (cytosol)

29. Kynureninase, EC 3.7.1.3
   L-kynurenine => anthranilate + L-alanine  (cytosol)

30. Kynurenine 3-monooxygenase, EC 1.14.13.9
   L-kynurenine + NADPH + oxygen => 3-hydroxykynurenine + NADP(+)  (cytosol)

31. Kynureninase, EC 3.7.1.3
   3-hydroxykynurenine => 3-hydroxyanthranilate + L-alanine  (cytosol)

32. 3-hydroxyanthranilate 3,4-dioxygenase, EC 1.13.11.6
   3-hydroxyanthranilate + oxygen => 2-amino-3-carboxymuconate semialdehyde  (cytosol)

33. Picolinic acid decarboxylase, EC 4.1.1.45
   2-amino-3-carboxymuconate semialdehyde => 2-aminomuconic 6-semialdehyde + CO2  (cytosol)

34. Hypothetical enzyme, EC 1.2.1.32
   2-aminomuconic 6-semialdehyde + NAD(+) => 2-aminomuconate + NADH  (cytosol)

35. Hypothetical enzyme, EC 1.5.1.-
   2-aminomuconate + NADPH => 2-oxoadipate + NADP(+) + NH3  (cytosol)

36. Glutamine amidotransferase, EC 4.1.3.27
   chorismate + L-glutamine => anthranilate + L-glutamate + pyruvate  (cytosol)

37. Anthranilate synthase component 2
   chorismate => 4-hydroxybenzoate + pyruvate  (cytosol)

38. Phospho-2-keto-3-deoxyheptonate aldolase, EC 2.5.1.54
   D-erythrose 4-phosphate + phosphoenolpyruvate => 2-dehydro-3-deoxy-D-arabino-heptonate 7-phosphate + phosphate  (cytosol)

39. Peroxisomal catalase A, EC 1.11.1.6
   2 hydrogen peroxide => oxygen  (cytosol)

40. Catalase T, EC 1.11.1.6
   2 hydrogen peroxide => oxygen  (cytosol)

41. Aldehyde dehydrogenase [NAD(P)+] 1, EC 1.2.1.5
   acetaldehyde + NAD(+) => acetate + NADH  (cytosol)

42. Aldehyde dehydrogenase [NAD(P)+] 2, EC 1.2.1.5
   acetaldehyde + NAD(+) => acetate + NADH  (cytosol)

43. Potassium-activated aldehyde dehydrogenase, mitochondrial, EC 1.2.1.3
   acetaldehyde + NAD(+) => acetate + NADH  (mitochondria)

44. Potassium-activated aldehyde dehydrogenase, mitochondrial, EC 1.2.1.3
   acetaldehyde + NADP(+) => acetate + NADPH  (mitochondria)

45. Aldehyde dehydrogenase 5, mitochondrial, EC 1.2.1.3
   acetaldehyde + NADP(+) => acetate + NADPH  (mitochondria)

46. Probable amidase, EC 3.5.1.4
   2-phenylacetamide => NH3 + phenylacetic acid  (cytosol)

47. Probable amidase, EC 3.5.1.4
   indole-3-acetamide => indole-3-acetate + NH3  (cytosol)

48. Diamine transaminase, EC 2.6.1.29
   acetyl-CoA + spermidine => CoA + N1-acetylspermidine  (cytosol)

49. Polyamine oxidase, EC 1.5.3.11
   N1-acetylspermidine + oxygen => 3-aminopropanal + hydrogen peroxide + N-acetylputrescine  (cytosol)

50. Polyamine oxidase, EC 1.5.3.11
   N-acetylputrescine + oxygen => 3-aminopropanal + 4-aminobutanal + hydrogen peroxide  (cytosol)

51. Diamine transaminase, EC 2.6.1.29
   acetyl-CoA + spermine => CoA + N1-acetylspermine  (cytosol)

52. Polyamine oxidase, EC 1.5.3.11
   N1-acetylspermine + oxygen => 3-aminopropanal + hydrogen peroxide + N1-acetylspermidine  (cytosol)